De Novo Triacylglycerol Biosynthesis TG(21:0/a-15:0/i-19:0) (SMP0105928, PW106969)

Organism: Rattus norvegicus
Category: Metabolic

Description:
A triglyceride (TG, triacylglycerol, TAG, or triacylglyceride) is an ester derived from glycerol and three fatty acids. Triglycerides are the main constituents of body fat in humans and other animals, as well as vegetable fat. They are also present in the blood to enable the bidirectional transference of adipose fat and blood glucose from the liver, and are a major component of human skin oils (Wikipedia). De novo biosynthesis of triglycerides is also known as the phosphatidic acid pathway, and it is mainly associated with the liver and adipose tissue. All membrane-localized enzymes are coloured dark green in the image. First, dihydroxyacetone phosphate (or glycerone phosphate) from glycolysis is used by the cytosolic enzyme glycerol-3-phosphate dehydrogenase [NAD(+)] to synthesize sn-glycerol 3-phosphate. Second, the mitochondrial outer membrane enzyme glycerol-3-phosphate acyltransferase esterifies an acyl-group to the sn-1 position of sn-glycerol 3-phosphate to form 1-acyl-sn-glycerol 3-phosphate (lysophosphatidic acid or LPA). The next three steps are localized to the endoplasmic reticulum membrane. The enzyme 1-acyl-sn-glycerol-3-phosphate acyltransferase converts LPA into phosphatidic acid (1,2-diacyl-sn-glycerol 3-phosphate) by esterifying an acyl-group to the sn-2 position of the glycerol backbone. Next, magnesium-dependent phosphatidate phosphatase catalyzes the conversion of phosphatidic acid into diacylglycerol. Last, the enzyme diacylglycerol O-acyltransferase synthesizes triacylglycerol from diacylglycerol and a fatty acyl-CoA.

Reactions and transport:
1. NADH + Dihydroxyacetone phosphate + Hydrogen Ion => NAD + Glycerol 3-phosphate; enzyme: Glycerol-3-phosphate dehydrogenase [NAD(+)], cytoplasmic (Gpd1l)
2. Heneicosanoyl-CoA + Glycerol 3-phosphate => Coenzyme A + LPA(21:0/0:0); enzyme: Glycerol-3-phosphate acyltransferase 2, mitochondrial (Gpat2)
3. Transport: LPA(21:0/0:0) [Mitochondrial Outer Membrane] => LPA(21:0/0:0) [Endoplasmic Reticulum Membrane]
4. Anteisopentadecanoyl-CoA + LPA(21:0/0:0) => Coenzyme A + PA(21:0/a-15:0); enzyme: 1-acylglycerol-3-phosphate O-acyltransferase 1
5. Water + PA(21:0/a-15:0) => DG(21:0/a-15:0/0:0) + Phosphate; enzyme: Lipin 2
6. DG(21:0/a-15:0/0:0) + Isononadecanoyl-CoA => Coenzyme A + TG(21:0/a-15:0/i-19:0); enzyme: Diacylglycerol O-acyltransferase (Dgat1)

Linked pathways:
Glycolysis via Dihydroxyacetone phosphate

Proteins:
Glycerol-3-phosphate dehydrogenase [NAD(+)] (Gpd1l, D3ZAP9); Glycerol-3-phosphate acyltransferase 2, mitochondrial (Gpat2, D3ZI76); 1-acylglycerol-3-phosphate O-acyltransferase 1; Lipin 2; Diacylglycerol O-acyltransferase 1 (Dgat1, Q9ERM3)

Metabolites:
Anteisopentadecanoyl-CoA; Coenzyme A; DG(21:0/a-15:0/0:0); Dihydroxyacetone phosphate; Glycerol 3-phosphate; Heneicosanoyl-CoA; Hydrogen Ion; Isononadecanoyl-CoA; LPA(21:0/0:0); NAD; NADH; PA(21:0/a-15:0); Phosphate; TG(21:0/a-15:0/i-19:0); Water